A KEGG organism pathway
Organism: Flavobacterium alkalisoli (Prokaryotes > Bacteria > Bacteroidota > Flavobacterium) (part 5 of 6)
Derived from the reference map by orthology, which does not show that the pathway is active here.

Further reactions
  L-Glutamate <=> L-Glutamine. L-Glutamine + H2O <=> L-Glutamate + Ammonia (R00256, EC 6.3.5.5). Catalysed by carbamoyl-phosphate synthase large subunit: carB; carbamoyl-phosphate synthase small subunit: carA.
  2-Oxoglutaramate <=> 2-Oxoglutarate. 2-Oxoglutaramate + H2O <=> 2-Oxoglutarate + Ammonia (R00269, EC 3.5.1.3). Catalysed by omega-amidase: FUA48_04920.
  L-Glutamate <=> D-Glutamate (R00260, EC 5.1.1.3). Catalysed by glutamate racemase: murI (FUA48_01750).
  L-Glutamate <=> (S)-1-Pyrroline-5-carboxylate. (S)-1-Pyrroline-5-carboxylate + NAD+ + 2 H2O <=> L-Glutamate + NADH + H+ (R00707, EC 1.2.1.88). Catalysed by 1-pyrroline-5-carboxylate dehydrogenase: pruA.
  (4R)-4-Hydroxy-2-oxoglutarate <=> L-erythro-4-Hydroxyglutamate. L-erythro-4-Hydroxyglutamate + 2-Oxoglutarate <=> (4R)-4-Hydroxy-2-oxoglutarate + L-Glutamate (R05052, EC 2.6.1.1). Catalysed by aspartate aminotransferase: FUA48_01505, FUA48_17340.
  L-erythro-4-Hydroxyglutamate <=> L-1-Pyrroline-3-hydroxy-5-carboxylate. L-1-Pyrroline-3-hydroxy-5-carboxylate + NAD+ + 2 H2O <=> L-erythro-4-Hydroxyglutamate + NADH + H+ (R04444, EC 1.2.1.88). Catalysed by 1-pyrroline-5-carboxylate dehydrogenase: pruA.
  L-erythro-4-Hydroxyglutamate <=> L-1-Pyrroline-3-hydroxy-5-carboxylate. L-1-Pyrroline-3-hydroxy-5-carboxylate + NADP+ + 2 H2O <=> L-erythro-4-Hydroxyglutamate + NADPH + H+ (R04445, EC 1.2.1.88). Catalysed by 1-pyrroline-5-carboxylate dehydrogenase: pruA.
  L-erythro-4-Hydroxyglutamate <=> L-4-Hydroxyglutamate semialdehyde. L-erythro-4-Hydroxyglutamate + NADH + H+ <=> L-4-Hydroxyglutamate semialdehyde + NAD+ + H2O (R05051, EC 1.2.1.88). Catalysed by 1-pyrroline-5-carboxylate dehydrogenase: pruA.
  Glycine <=> L-2-Amino-3-oxobutanoic acid. Acetyl-CoA + Glycine <=> CoA + L-2-Amino-3-oxobutanoic acid (R00371, EC 2.3.1.29). Catalysed by glycine C-acetyltransferase: kbl (FUA48_04840), FUA48_15325.
  Glycine <=> L-Threonine. L-Threonine <=> Glycine + Acetaldehyde (R00751, EC 4.1.2.48). Catalysed by threonine aldolase: FUA48_12245.
  alpha-Aminopropiononitrile <=> Alanine. alpha-Aminopropiononitrile + 2 H2O <=> Alanine + Ammonia (R03542, EC 3.5.5.1). Catalysed by nitrilase: FUA48_13790.
  gamma-Amino-gamma-cyanobutanoate <=> Glutamate. gamma-Amino-gamma-cyanobutanoate + 2 H2O <=> Glutamate + Ammonia (R01887, EC 3.5.5.1). Catalysed by nitrilase: FUA48_13790.
  Acetate <=> Acetyl adenylate. ATP + Acetate <=> Diphosphate + Acetyl adenylate (R00316, EC 6.2.1.1). Catalysed by acetyl-CoA synthetase: acs.
  Acetyl adenylate <=> Acetyl-CoA. Acetyl adenylate + CoA <=> AMP + Acetyl-CoA (R00236, EC 6.2.1.1). Catalysed by acetyl-CoA synthetase: acs.
  Acetaldehyde <=> Acetate. Acetaldehyde + NAD+ + H2O <=> Acetate + NADH + H+ (R00710, EC 1.2.1.3). Catalysed by aldehyde dehydrogenase (NAD+): FUA48_03515.
  alpha-D-Ribose 1,2-cyclic phosphate 5-phosphate <=> D-Ribose 1,5-bisphosphate. alpha-D-Ribose 1,2-cyclic phosphate 5-phosphate + H2O <=> D-Ribose 1,5-bisphosphate (R10205, EC 3.1.4.55). Catalysed by phosphoribosyl 1,2-cyclic phosphate phosphodiesterase: FUA48_15235.
  Pyruvate <=> Acetyl-CoA. Pyruvate + CoA + NAD+ <=> Acetyl-CoA + CO2 + NADH + H+ (R00209, EC 1.2.1.104). Catalysed by pyruvate dehydrogenase E1 component subunit alpha: pdhA (FUA48_07025); pyruvate dehydrogenase E1 component subunit beta: FUA48_06620; dihydrolipoyl dehydrogenase: lpdA; pyruvate dehydrogenase E2 component (dihydrolipoyllysine-residue acetyltransferase): FUA48_07030.
  Pyruvate <=> L-Cysteine. L-Cysteine + H2O <=> Hydrogen sulfide + Pyruvate + Ammonia (R00782, EC 4.4.1.1). Catalysed by cystathionine gamma-lyase / homocysteine desulfhydrase: FUA48_15650.
  L-Cystine <=> Thiocysteine. L-Cystine + H2O <=> Pyruvate + Ammonia + Thiocysteine (R02408, EC 4.4.1.1). Catalysed by cystathionine gamma-lyase / homocysteine desulfhydrase: FUA48_15650.
  L-Cysteate <=> 3-Sulfopyruvate. L-Cysteate + 2-Oxoglutarate <=> 3-Sulfopyruvate + L-Glutamate (R02433, EC 2.6.1.1). Catalysed by aspartate aminotransferase: FUA48_01505, FUA48_17340.
  D-Alanine <=> D-Alanyl-D-alanine. ATP + 2 D-Alanine <=> ADP + Orthophosphate + D-Alanyl-D-alanine (R01150, EC 6.3.2.4). Catalysed by D-alanine-D-alanine ligase: FUA48_17235.
  3-Sulfinylpyruvate <=> 3-Sulfino-L-alanine. 3-Sulfino-L-alanine + 2-Oxoglutarate <=> 3-Sulfinylpyruvate + L-Glutamate (R02619, EC 2.6.1.1). Catalysed by aspartate aminotransferase: FUA48_01505, FUA48_17340.
  L-Cysteine + [Enzyme]-cysteine <=> [Enzyme]-S-sulfanylcysteine. [Enzyme]-cysteine + L-Cysteine <=> [Enzyme]-S-sulfanylcysteine + L-Alanine (R07460, EC 2.8.1.7). Catalysed by cysteine desulfurase: FUA48_14425.
  Mercaptopyruvate <=> L-Cysteine. L-Cysteine + 2-Oxoglutarate <=> Mercaptopyruvate + Glutamate (R00896, EC 2.6.1.1). Catalysed by aspartate aminotransferase: FUA48_01505, FUA48_17340.
  Methylglyoxal <=> Hydroxyacetone. Methylglyoxal + NADPH + H+ <=> Hydroxyacetone + NADP+ (R02528, EC 1.1.1.-). Catalysed by NADP-dependent alcohol dehydrogenase: FUA48_04545.
  Phosphoenolpyruvate <=> Pyruvate. Nucleoside triphosphate + Pyruvate <=> NDP + Phosphoenolpyruvate (R02320, EC 2.7.1.40). Catalysed by pyruvate kinase: pyk.
  2-Oxoglutarate <=> Succinyl-CoA. 2-Oxoglutarate + CoA + NAD+ <=> Succinyl-CoA + CO2 + NADH + H+ (R08549, EC 1.2.1.105). Catalysed by 2-oxoglutarate dehydrogenase E1 component: FUA48_02560; dihydrolipoyl dehydrogenase: lpdA; 2-oxoglutarate dehydrogenase E2 component (dihydrolipoamide succinyltransferase): odhB, FUA48_18050.
  2-Hydroxy-6-oxoocta-2,4,7-trienoate <=> 3-Vinylcatechol. 3-Vinylcatechol + Oxygen <=> 2-Hydroxy-6-oxoocta-2,4,7-trienoate (R05404, EC 1.13.11.2). Catalysed by catechol 2,3-dioxygenase: FUA48_11990.
  (S)-Methylmalonate semialdehyde <=> Methylmalonate. (S)-Methylmalonate semialdehyde + NAD+ + H2O <=> Methylmalonate + NADH + H+ (R03869, EC 1.2.1.3). Catalysed by aldehyde dehydrogenase (NAD+): FUA48_03515.
  Phenylpyruvate <=> 2-Hydroxyphenylacetate. Phenylpyruvate + Oxygen <=> 2-Hydroxyphenylacetate + CO2 (R01372, EC 1.13.11.27). Catalysed by 4-hydroxyphenylpyruvate dioxygenase: hppD.
  2,5-Dihydroxybenzoate <=> Maleylpyruvate. 2,5-Dihydroxybenzoate + Oxygen <=> Maleylpyruvate (R02656, EC 1.13.11.4). Catalysed by gentisate 1,2-dioxygenase: FUA48_13785.
  L-Phenylalanine <=> 2-Phenylacetamide. L-Phenylalanine + Oxygen <=> 2-Phenylacetamide + CO2 (R00698, EC 1.11.1.21). Catalysed by catalase-peroxidase: katG (FUA48_16840).
  L-Phenylalanine <=> L-Tyrosine. Tetrahydrobiopterin + L-Phenylalanine + Oxygen <=> Dihydrobiopterin + L-Tyrosine + H2O (R01795, EC 1.14.16.1). Catalysed by phenylalanine-4-hydroxylase: FUA48_00920.
  Mandelonitrile <=> Prunasin. Prunasin + H2O <=> Mandelonitrile + D-Glucose (R02558, EC 3.2.1.21). Catalysed by beta-glucosidase: bglX (FUA48_00695), bglX (FUA48_10010), bglX (FUA48_10105), FUA48_15160, FUA48_15165, FUA48_15850.
  Prunasin <=> Amygdalin. Prunasin + D-Glucose <=> Amygdalin + H2O (R02985, EC 3.2.1.21). Catalysed by beta-glucosidase: bglX, FUA48_15160, FUA48_15165, FUA48_15850.
  Quercetin <=> Isoquercitrin. Isoquercitrin + H2O <=> Quercetin + beta-D-Glucose (R13065, EC 3.2.1.21). Catalysed by beta-glucosidase: bglX, FUA48_15160, FUA48_15165, FUA48_15850.
  4-Coumaryl alcohol <=> p-Hydroxyphenyl lignin (R04007, EC 1.11.1.21). Catalysed by catalase-peroxidase: katG.
  Coniferyl alcohol <=> Guaiacyl lignin (R02596, EC 1.11.1.21). Catalysed by catalase-peroxidase: katG.
  Sinapyl alcohol <=> Syringyl lignin (R03919, EC 1.11.1.21). Catalysed by catalase-peroxidase: katG.
  Itaconate <=> Itaconyl-CoA. ATP + Itaconate + CoA <=> ADP + Orthophosphate + Itaconyl-CoA (R02404, EC 6.2.1.5). Catalysed by succinyl-CoA synthetase alpha subunit: sucD; succinyl-CoA synthetase beta subunit: sucC.
  Glycerone phosphate <=> Methylglyoxal. Glycerone phosphate <=> Methylglyoxal + Orthophosphate (R01016, EC 4.2.3.3). Catalysed by methylglyoxal synthase: FUA48_12680.
  GTP <=> Guanosine 3'-diphosphate 5'-triphosphate. ATP + GTP <=> AMP + Guanosine 3'-diphosphate 5'-triphosphate (R00429, EC 2.7.6.5). Catalysed by GTP diphosphokinase / guanosine-3',5'-bis(diphosphate) 3'-diphosphatase: FUA48_17610.
  Guanosine 3'-diphosphate 5'-triphosphate <=> Guanosine 3',5'-bis(diphosphate). Guanosine 3'-diphosphate 5'-triphosphate + H2O <=> Guanosine 3',5'-bis(diphosphate) + Orthophosphate (R03409, EC 3.6.1.11, 3.6.1.40). Catalysed by exopolyphosphatase / guanosine-5'-triphosphate,3'-diphosphate pyrophosphatase: FUA48_14330.
  Guanosine 3',5'-bis(diphosphate) <=> GDP. Guanosine 3',5'-bis(diphosphate) + H2O <=> GDP + Diphosphate (R00336, EC 3.1.7.2). Catalysed by GTP diphosphokinase / guanosine-3',5'-bis(diphosphate) 3'-diphosphatase: FUA48_17610.
  GDP <=> GTP. GTP + Pyruvate <=> GDP + Phosphoenolpyruvate (R00430, EC 2.7.1.40). Catalysed by pyruvate kinase: pyk.
  GTP <=> 3',5'-Cyclic GMP. GTP <=> 3',5'-Cyclic GMP + Diphosphate (R00434, EC 4.6.1.1). Catalysed by adenylate cyclase: FUA48_04755.
  Guanine <=> GMP. GMP + Diphosphate <=> Guanine + 5-Phospho-alpha-D-ribose 1-diphosphate (R01229, EC 2.4.2.8). Catalysed by hypoxanthine phosphoribosyltransferase: hpt (FUA48_07205).
  Xanthine <=> Xanthosine 5'-phosphate. Xanthosine 5'-phosphate + Diphosphate <=> Xanthine + 5-Phospho-alpha-D-ribose 1-diphosphate (R02142, EC 2.4.2.8). Catalysed by hypoxanthine phosphoribosyltransferase: hpt.
  Xanthosine 5'-phosphate <=> Xanthosine. Xanthosine 5'-phosphate + H2O <=> Xanthosine + Orthophosphate (R02719, EC 3.1.3.5). Catalysed by 5'-nucleotidase: FUA48_10285; 5'/3'-nucleotidase: surE.
  dGTP <=> dGMP. dGTP + H2O <=> dGMP + Diphosphate (R01855, EC 3.6.1.-). Catalysed by XTP/dITP diphosphohydrolase: FUA48_15345.
  dGTP <=> Deoxyguanosine. dGTP + H2O <=> Deoxyguanosine + Triphosphate (R01856, EC 3.1.5.1). Catalysed by dGTPase: FUA48_02205.
  Deoxyguanosine <=> dGMP. dGMP + H2O <=> Deoxyguanosine + Orthophosphate (R01968, EC 3.1.3.5). Catalysed by 5'-nucleotidase: FUA48_10285; 5'/3'-nucleotidase: surE.
  Dihydrofolate <=> Folate. Dihydrofolate + NAD+ <=> Folate + NADH + H+ (R02235, EC 1.5.1.3). Catalysed by dihydrofolate reductase: FUA48_06590.
  Folate <=> Tetrahydrofolate. Tetrahydrofolate + 2 NAD+ <=> Folate + 2 NADH + 2 H+ (R00937, EC 1.5.1.3). Catalysed by dihydrofolate reductase: FUA48_06590.
  Folinic acid <=> 5,10-Methenyltetrahydrofolate. ATP + Folinic acid + H+ <=> ADP + Orthophosphate + 5,10-Methenyltetrahydrofolate (R02301, EC 6.3.3.2). Catalysed by 5-formyltetrahydrofolate cyclo-ligase: FUA48_04645.
  Tetrahydrofolate <=> 10-Formyltetrahydrofolate. L-Methionyl-tRNA + 10-Formyltetrahydrofolate <=> Tetrahydrofolate + N-Formylmethionyl-tRNA (R03940, EC 2.1.2.9). Catalysed by methionyl-tRNA formyltransferase: FUA48_08335.
  Tetrahydrofolate <=> 5,10-Methenyltetrahydrofolate. 5'-Phosphoribosylglycinamide + 5,10-Methenyltetrahydrofolate + H2O <=> 5'-Phosphoribosyl-N-formylglycinamide + Tetrahydrofolate (R04326, EC 2.1.2.2). Catalysed by phosphoribosylglycinamide formyltransferase 1: FUA48_04800.
  Folate <=> Tetrahydrofolate. Tetrahydrofolate + 2 NADP+ <=> Folate + 2 NADPH + 2 H+ (R00940, EC 1.5.1.3). Catalysed by dihydrofolate reductase: FUA48_06590.
  Dihydrofolate <=> Folate. Dihydrofolate + NADP+ <=> Folate + NADPH + H+ (R02236, EC 1.5.1.3). Catalysed by dihydrofolate reductase: FUA48_06590.
  AMP <=> Adenine. AMP + Diphosphate <=> Adenine + 5-Phospho-alpha-D-ribose 1-diphosphate (R00190, EC 2.4.2.7). Catalysed by adenine phosphoribosyltransferase: FUA48_15690.
  ATP <=> 3',5'-Cyclic AMP. ATP <=> 3',5'-Cyclic AMP + Diphosphate (R00089, EC 4.6.1.1). Catalysed by adenylate cyclase: FUA48_04755.
  3',5'-Cyclic AMP <=> AMP. 3',5'-Cyclic AMP + H2O <=> AMP (R00191, EC 3.1.4.53). Catalysed by 3',5'-cyclic-AMP phosphodiesterase: FUA48_17275.
  dATP <=> dADP. dATP + Pyruvate <=> dADP + Phosphoenolpyruvate (R01138, EC 2.7.1.40). Catalysed by pyruvate kinase: pyk.
  dADP <=> dAMP. ATP + dAMP <=> ADP + dADP (R01547, EC 2.7.4.3). Catalysed by adenylate kinase: FUA48_07210.
  dAMP <=> Deoxyadenosine. dAMP + H2O <=> Deoxyadenosine + Orthophosphate (R02088, EC 3.1.3.5). Catalysed by 5'-nucleotidase: FUA48_10285; 5'/3'-nucleotidase: surE.
  dAMP <=> Deoxyadenosine. ATP + Deoxyadenosine <=> ADP + dAMP (R02089, EC 2.7.1.76). Catalysed by deoxyadenosine/deoxycytidine kinase: FUA48_06650.
  L-Methionine <=> Methanethiol. L-Methionine + H2O <=> Methanethiol + Ammonia + 2-Oxobutanoate (R00654, EC 4.4.1.11). Catalysed by methionine-gamma-lyase: FUA48_14395.
  L-Methionine <=> L-Methionine S-oxide. L-Methionine + Thioredoxin disulfide + H2O <=> L-Methionine S-oxide + Thioredoxin (R02025, EC 1.8.4.14). Catalysed by L-methionine (R)-S-oxide reductase: FUA48_01090.
  Cob(I)yrinate a,c diamide <=> Adenosyl cobyrinate a,c diamide. Cob(I)yrinate a,c diamide + ATP <=> Adenosyl cobyrinate a,c diamide + Triphosphate (R05220, EC 2.5.1.17). Catalysed by cob(I)alamin adenosyltransferase: FUA48_18100.
  1-(5'-Phosphoribosyl)-5-amino-4-imidazolecarboxamide <=> 5-Amino-4-imidazolecarboxyamide. 1-(5'-Phosphoribosyl)-5-amino-4-imidazolecarboxamide + Diphosphate <=> 5-Amino-4-imidazolecarboxyamide + 5-Phospho-alpha-D-ribose 1-diphosphate (R04378, EC 2.4.2.7). Catalysed by adenine phosphoribosyltransferase: FUA48_15690.
  IMP <=> Hypoxanthine. IMP + Diphosphate <=> Hypoxanthine + 5-Phospho-alpha-D-ribose 1-diphosphate (R01132, EC 2.4.2.8). Catalysed by hypoxanthine phosphoribosyltransferase: hpt.
  Dimethylallyl diphosphate <=> tRNA containing 6-isopentenyladenosine. Dimethylallyl diphosphate + tRNA adenine <=> Diphosphate + tRNA containing 6-isopentenyladenosine (R01122, EC 2.5.1.75). Catalysed by tRNA dimethylallyltransferase: miaA (FUA48_10380).
  3-Methyl-2-oxobutanoic acid <=> L-Valine. L-Valine + H2O + NAD+ <=> 3-Methyl-2-oxobutanoic acid + Ammonia + NADH + H+ (R01434, EC 1.4.1.9). Catalysed by leucine dehydrogenase: FUA48_15455.
  3-Methyl-2-oxobutanoic acid <=> [Dihydrolipoyllysine-residue (2-methylpropanoyl)transferase] S-(2-methylpropanoyl)dihydrolipoyllysine. 3-Methyl-2-oxobutanoic acid + Enzyme N6-(lipoyl)lysine <=> [Dihydrolipoyllysine-residue (2-methylpropanoyl)transferase] S-(2-methylpropanoyl)dihydrolipoyllysine + CO2 (R01701, EC 1.2.4.4). Catalysed by 2-oxoisovalerate dehydrogenase E1 component: FUA48_13845.
  2-Oxobutanoate <=> 2-(alpha-Hydroxypropyl)thiamine diphosphate. 2-Oxobutanoate + Thiamin diphosphate <=> 2-(alpha-Hydroxypropyl)thiamine diphosphate + CO2 (R10996, EC 1.2.4.4). Catalysed by 2-oxoisovalerate dehydrogenase E1 component: FUA48_13845.
  2-(alpha-Hydroxypropyl)thiamine diphosphate <=> Enzyme N6-(S-propyldihydrolipoyl)lysine. 2-(alpha-Hydroxypropyl)thiamine diphosphate + Enzyme N6-(lipoyl)lysine <=> Enzyme N6-(S-propyldihydrolipoyl)lysine + Thiamin diphosphate (R10997, EC 1.2.4.4). Catalysed by 2-oxoisovalerate dehydrogenase E1 component: FUA48_13845.
  (S)-3-Methyl-2-oxopentanoic acid <=> L-Isoleucine. L-Isoleucine + NAD+ + H2O <=> (S)-3-Methyl-2-oxopentanoic acid + Ammonia + NADH + H+ (R02196, EC 1.4.1.9). Catalysed by leucine dehydrogenase: FUA48_15455.
  (S)-3-Methyl-2-oxopentanoic acid <=> [Dihydrolipoyllysine-residue (2-methylpropanoyl)transferase] S-(2-methylbutanoyl)dihydrolipoyllysine. (S)-3-Methyl-2-oxopentanoic acid + Enzyme N6-(lipoyl)lysine <=> [Dihydrolipoyllysine-residue (2-methylpropanoyl)transferase] S-(2-methylbutanoyl)dihydrolipoyllysine + CO2 (R04225, EC 1.2.4.4). Catalysed by 2-oxoisovalerate dehydrogenase E1 component: FUA48_13845.
  alpha-D-Glucose <=> D-Fructose (R00878, EC 5.3.1.5). Catalysed by xylose isomerase: xylA (FUA48_15125), xylA (FUA48_15865).
  D-Fructose 1-phosphate <=> Glycerone phosphate. D-Fructose 1-phosphate <=> Glycerone phosphate + D-Glyceraldehyde (R02568, EC 4.1.2.13). Catalysed by fructose-bisphosphate aldolase, class II: fbaA.
  alpha-D-Glucose <=> beta-D-Glucose (R01602, EC 5.1.3.3). Catalysed by aldose 1-epimerase: FUA48_14125, FUA48_15105.
  alpha-D-Glucose <=> Dextrin. Dextrin + H2O <=> D-Glucose + Dextrin (R01791, EC 3.2.1.3). Catalysed by glucan 1,4-alpha-glucosidase: FUA48_02360.
  CTP <=> CMP. CTP + H2O <=> CMP + Diphosphate (R00515, EC 3.6.1.-). Catalysed by nucleoside triphosphate pyrophosphatase: maf (FUA48_13595).
  CMP <=> Cytidine. CMP + H2O <=> Cytidine + Orthophosphate (R00511, EC 3.1.3.5). Catalysed by 5'-nucleotidase: FUA48_10285; 5'/3'-nucleotidase: surE.
  CMP <=> Cytidine. ATP + Cytidine <=> ADP + CMP (R00513, EC 2.7.1.48). Catalysed by uridine kinase: FUA48_00205.
  CMP <=> Cytidine. UTP + Cytidine <=> UDP + CMP (R00516). Catalysed by uridine kinase: FUA48_00205.
  CMP <=> Cytidine. GTP + Cytidine <=> GDP + CMP (R00517, EC 2.7.1.48). Catalysed by uridine kinase: FUA48_00205.
  CMP <=> Cytidine. dATP + Cytidine <=> dADP + CMP (R01548). Catalysed by uridine kinase: FUA48_00205.
  CMP <=> Cytidine. dGTP + Cytidine <=> dGDP + CMP (R02091). Catalysed by uridine kinase: FUA48_00205.
  CMP <=> Cytidine. dCTP + Cytidine <=> dCDP + CMP (R02371). Catalysed by uridine kinase: FUA48_00205.
  CMP <=> Cytidine. dUTP + Cytidine <=> dUDP + CMP (R02372). Catalysed by uridine kinase: FUA48_00205.
  CDP <=> CMP. ATP + CMP <=> ADP + CDP (R00512, EC 2.7.4.25). Catalysed by CMP/dCMP kinase: FUA48_11685.
  dUMP <=> dCMP. dCMP + H2O <=> dUMP + Ammonia (R01663, EC 3.5.4.12). Catalysed by dCMP deaminase: FUA48_02255.
  L-Serine <=> Dehydroalanine. L-Serine <=> Dehydroalanine + H2O (R00590, EC 4.3.1.17). Catalysed by L-serine dehydratase: FUA48_13320.
  L-Serine <=> L-Cysteine. L-Serine + Hydrogen sulfide <=> L-Cysteine + H2O (R00891, EC 4.2.1.22). Catalysed by cystathionine beta-synthase: FUA48_00535, FUA48_12270.
  L-Serine <=> 5,10-Methylenetetrahydromethanopterin. L-Serine + 5,6,7,8-Tetrahydromethanopterin <=> 5,10-Methylenetetrahydromethanopterin + Glycine + H2O (R09099, EC 2.1.2.1). Catalysed by glycine hydroxymethyltransferase: FUA48_16325.
  Uroporphyrinogen I <=> Coproporphyrinogen I. Uroporphyrinogen I <=> Coproporphyrinogen I + 4 CO2 (R04972, EC 4.1.1.37). Catalysed by uroporphyrinogen decarboxylase: hemE.
  Heme <=> Heme O. Heme + H2O + trans,trans-Farnesyl diphosphate <=> Heme O + Diphosphate (R07411, EC 2.5.1.141). Catalysed by heme o synthase: cyoE (FUA48_06270).
  Heme O <=> Heme A. Heme O + H2O + 2 Acceptor <=> Heme A + 2 Reduced acceptor (R07412, EC 1.17.99.9). Catalysed by heme a synthase: FUA48_17770.
  alpha-D-Ribose 1-phosphate <=> D-Ribose 5-phosphate (R01057, EC 5.4.2.2). Catalysed by phosphoglucomutase: FUA48_08910.
  UMP <=> UTP. UTP + H2O <=> UMP + Diphosphate (R00662, EC 3.6.1.-). Catalysed by nucleoside triphosphate pyrophosphatase: maf.
  UMP <=> Uridine. UMP + H2O <=> Uridine + Orthophosphate (R00963, EC 3.1.3.5). Catalysed by 5'-nucleotidase: FUA48_10285; 5'/3'-nucleotidase: surE.
  UMP <=> Uracil. UMP + Diphosphate <=> Uracil + 5-Phospho-alpha-D-ribose 1-diphosphate (R00966, EC 2.4.2.9). Catalysed by uracil phosphoribosyltransferase: FUA48_03930; pyrimidine operon attenuation protein / uracil phosphoribosyltransferase: pyrR (FUA48_14365), FUA48_16765.
  UMP <=> Uridine. UTP + Uridine <=> UDP + UMP (R00967). Catalysed by uridine kinase: FUA48_00205.
  UMP <=> Uridine. GTP + Uridine <=> GDP + UMP (R00968, EC 2.7.1.48). Catalysed by uridine kinase: FUA48_00205.
  UMP <=> Uridine. ITP + Uridine <=> IDP + UMP (R00970). Catalysed by uridine kinase: FUA48_00205.
  UMP <=> Uridine. dGTP + Uridine <=> dGDP + UMP (R01880). Catalysed by uridine kinase: FUA48_00205.
  UMP <=> Uridine. dTTP + Uridine <=> dTDP + UMP (R02097). Catalysed by uridine kinase: FUA48_00205.
  UMP <=> Uridine. dCTP + Uridine <=> dCDP + UMP (R02327). Catalysed by uridine kinase: FUA48_00205.
  UMP <=> Uridine. dUTP + Uridine <=> dUDP + UMP (R02332). Catalysed by uridine kinase: FUA48_00205.
  Riboflavin <=> FMN. FMN + H2O <=> Riboflavin + Orthophosphate (R00548, EC 3.1.3.2). Catalysed by tartrate-resistant acid phosphatase type 5: FUA48_05365.
  Thiamin diphosphate <=> Thiamin monophosphate. Thiamin diphosphate + H2O <=> Thiamin monophosphate + Orthophosphate (R00615, EC 3.6.1.-). Catalysed by ribosome biogenesis GTPase / thiamine phosphate phosphatase: rsgA.
  Thiamin diphosphate <=> Thiamin triphosphate. Thiamin diphosphate + ADP <=> Thiamin triphosphate + AMP (R11319, EC 2.7.4.3). Catalysed by adenylate kinase: FUA48_07210.
  2-Polyprenyl-6-methoxy-1,4-benzoquinone <=> 2-Polyprenyl-3-methyl-6-methoxy-1,4-benzoquinone. 2-Polyprenyl-6-methoxy-1,4-benzoquinone + S-Adenosyl-L-methionine <=> 2-Polyprenyl-3-methyl-6-methoxy-1,4-benzoquinone + S-Adenosyl-L-homocysteine (R08774). Catalysed by demethylmenaquinone methyltransferase / 2-methoxy-6-polyprenyl-1,4-benzoquinol methylase: ubiE.
  L-Homocysteine <=> Hydrogen sulfide. L-Homocysteine + H2O <=> Hydrogen sulfide + Ammonia + 2-Oxobutanoate (R01283, EC 4.4.1.2). Catalysed by cystathionine gamma-lyase / homocysteine desulfhydrase: FUA48_15650.
  meso-2,6-Diaminoheptanedioate <=> UDP-N-acetylmuramoyl-L-alanyl-gamma-D-glutamyl-meso-2,6-diaminopimelate. ATP + UDP-N-acetylmuramoyl-L-alanyl-D-glutamate + meso-2,6-Diaminoheptanedioate <=> ADP + Orthophosphate + UDP-N-acetylmuramoyl-L-alanyl-gamma-D-glutamyl-meso-2,6-diaminopimelate (R02788, EC 6.3.2.13). Catalysed by UDP-N-acetylmuramoyl-L-alanyl-D-glutamate--2,6-diaminopimelate ligase: FUA48_01265.
  UDP-N-acetylmuramoyl-L-alanyl-gamma-D-glutamyl-meso-2,6-diaminopimelate <=> UDP-N-acetylmuramoyl-L-alanyl-D-glutamyl-6-carboxy-L-lysyl-D-alanyl-D-alanine. ATP + UDP-N-acetylmuramoyl-L-alanyl-gamma-D-glutamyl-meso-2,6-diaminopimelate + D-Alanyl-D-alanine <=> ADP + Orthophosphate + UDP-N-acetylmuramoyl-L-alanyl-D-glutamyl-6-carboxy-L-lysyl-D-alanyl-D-alanine (R04617, EC 6.3.2.10). Catalysed by Alr-MurF fusion protein: FUA48_05185; UDP-N-acetylmuramoyl-tripeptide--D-alanyl-D-alanine ligase: murF (FUA48_07005).
  UDP-N-acetylmuramoyl-L-alanyl-D-glutamyl-6-carboxy-L-lysyl-D-alanyl-D-alanine <=> Undecaprenyl-diphospho-N-acetylmuramoyl-L-alanyl-D-glutamyl-meso-2,6-diaminopimeloyl-D-alanyl-D-alanine. UDP-N-acetylmuramoyl-L-alanyl-D-glutamyl-6-carboxy-L-lysyl-D-alanyl-D-alanine + di-trans,poly-cis-Undecaprenyl phosphate <=> UMP + Undecaprenyl-diphospho-N-acetylmuramoyl-L-alanyl-D-glutamyl-meso-2,6-diaminopimeloyl-D-alanyl-D-alanine (R05630, EC 2.7.8.13). Catalysed by phospho-N-acetylmuramoyl-pentapeptide-transferase: FUA48_01260.
  Undecaprenyl-diphospho-N-acetylmuramoyl-L-alanyl-D-glutamyl-meso-2,6-diaminopimeloyl-D-alanyl-D-alanine <=> Undecaprenyl-diphospho-N-acetylmuramoyl-(N-acetylglucosamine)-L-alanyl-D-glutamyl-meso-2,6-diaminopimeloyl-D-alanyl-D-alanine. Undecaprenyl-diphospho-N-acetylmuramoyl-L-alanyl-D-glutamyl-meso-2,6-diaminopimeloyl-D-alanyl-D-alanine + UDP-N-acetyl-alpha-D-glucosamine <=> Undecaprenyl-diphospho-N-acetylmuramoyl-(N-acetylglucosamine)-L-alanyl-D-glutamyl-meso-2,6-diaminopimeloyl-D-alanyl-D-alanine + UDP (R05032, EC 2.4.1.227). Catalysed by UDP-N-acetylglucosamine--N-acetylmuramyl-(pentapeptide) pyrophosphoryl-undecaprenol N-acetylglucosamine transferase: murG (FUA48_01245).
  Sucrose <=> D-Glucose + D-Fructose. Sucrose + H2O <=> D-Fructose + D-Glucose (R00801, EC 3.2.1.20). Catalysed by alpha-glucosidase: FUA48_08150, FUA48_09585, FUA48_15155.
  alpha,alpha-Trehalose <=> D-Glucose. alpha,alpha-Trehalose + H2O <=> 2 D-Glucose (R00010, EC 3.2.1.28). Catalysed by alpha,alpha-trehalase: FUA48_16675.
  UDP-glucose <=> alpha,alpha'-Trehalose 6-phosphate. UDP-glucose + alpha-D-Glucose 6-phosphate <=> UDP + alpha,alpha'-Trehalose 6-phosphate (R02737, EC 2.4.1.15). Catalysed by trehalose 6-phosphate synthase/phosphatase: FUA48_15575.
  alpha,alpha'-Trehalose 6-phosphate <=> alpha,alpha-Trehalose. alpha,alpha'-Trehalose 6-phosphate + H2O <=> alpha,alpha-Trehalose + Orthophosphate (R02778, EC 3.1.3.12). Catalysed by trehalose 6-phosphate synthase/phosphatase: FUA48_15575.
  Cellobiose <=> D-Glucose. Cellobiose + H2O <=> 2 D-Glucose (R00306, EC 3.2.1.21). Catalysed by beta-glucosidase: bglX, FUA48_15160, FUA48_15165, FUA48_15850.
  Cellulose <=> Cellodextrin. Cellulose + H2O <=> Cellulose + Cellodextrin (R11307, EC 3.2.1.4). Catalysed by endoglucanase: FUA48_00815, FUA48_12530.
  Cellodextrin <=> Cellobiose. Cellodextrin + (n-2) H2O <=> (n-2) D-Glucose + Cellobiose (R02887, EC 3.2.1.21). Catalysed by beta-glucosidase: bglX, FUA48_15160, FUA48_15165, FUA48_15850.
  Cellodextrin <=> Cellobiose (R11308, EC 3.2.1.4). Catalysed by endoglucanase: FUA48_00815, FUA48_12530.
  beta-D-Glucoside <=> D-Glucose. beta-D-Glucoside + H2O <=> D-Glucose + ROH (R03527, EC 3.2.1.21). Catalysed by beta-glucosidase: bglX, FUA48_15160, FUA48_15165, FUA48_15850.
  D-Glucuronolactone <=> D-Glucarate. D-Glucuronolactone + NAD+ + 2 H2O <=> D-Glucarate + NADH + H+ (R02957, EC 1.2.1.3). Catalysed by aldehyde dehydrogenase (NAD+): FUA48_03515.
  Indole-3-acetaldehyde <=> Indole-3-acetate. Indole-3-acetaldehyde + NAD+ + H2O <=> Indole-3-acetate + NADH + H+ (R02678, EC 1.2.1.3). Catalysed by aldehyde dehydrogenase (NAD+): FUA48_03515.
  3-Indoleacetonitrile <=> Indole-3-acetate. 3-Indoleacetonitrile + 2 H2O <=> Indole-3-acetate + Ammonia (R03093, EC 3.5.5.1). Catalysed by nitrilase: FUA48_13790.
  4-Hydroxybenzoyl-CoA <=> 4-Hydroxybenzoate. 4-Hydroxybenzoyl-CoA + H2O <=> 4-Hydroxybenzoate + CoA (R01301, EC 3.1.2.23). Catalysed by 4-hydroxybenzoyl-CoA thioesterase: FUA48_13795.
  L-Formylkynurenine <=> Formylanthranilate. L-Formylkynurenine + H2O <=> Formylanthranilate + L-Alanine (R03936, EC 3.7.1.3). Catalysed by kynureninase: kynU.
  Anthranilate <=> L-Kynurenine. L-Kynurenine + H2O <=> Anthranilate + L-Alanine (R00987, EC 3.7.1.3). Catalysed by kynureninase: kynU.
  3-Hydroxyanthranilate <=> Cinnavalininate. 2 3-Hydroxyanthranilate + 4 Oxygen <=> Cinnavalininate + 2 Superoxide + 2 Hydrogen peroxide + 2 H+ (R02670, EC 1.11.1.21, 1.11.1.6). Catalysed by catalase: FUA48_14790; catalase-peroxidase: katG.
  Nicotinate D-ribonucleotide <=> Nicotinate D-ribonucleoside. Nicotinate D-ribonucleotide + H2O <=> Nicotinate D-ribonucleoside + Orthophosphate (R03346, EC 3.1.3.5). Catalysed by 5'-nucleotidase: FUA48_10285; 5'/3'-nucleotidase: surE.
  NAD+ <=> NADP+. ATP + NAD+ <=> ADP + NADP+ (R00104, EC 2.7.1.23). Catalysed by NAD+ kinase: FUA48_01720.
  NAD+ <=> Nicotinamide. NAD+ + Histone N6-acetyl-L-lysine + H2O <=> Nicotinamide + Histone-L-lysine + O-Acetyl-ADP-ribose + H+ (R10633, EC 2.3.1.286). Catalysed by NAD-dependent protein deacetylase/lipoamidase: FUA48_15375.
  NAD+ <=> Nicotinamide. NAD+ + Protein N6-acetyl-L-lysine + H2O <=> Nicotinamide + Protein lysine + O-Acetyl-ADP-ribose + H+ (R10634, EC 2.3.1.286). Catalysed by NAD-dependent protein deacetylase/lipoamidase: FUA48_15375.
  dGDP <=> dGTP. dGTP + Pyruvate <=> dGDP + Phosphoenolpyruvate (R01858, EC 2.7.1.40). Catalysed by pyruvate kinase: pyk.
  dGDP <=> dGMP. ATP + dGMP <=> ADP + dGDP (R02090, EC 2.7.4.8). Catalysed by guanylate kinase: FUA48_04560.
  dCDP <=> dCMP. ATP + dCMP <=> ADP + dCDP (R01665, EC 2.7.4.25). Catalysed by CMP/dCMP kinase: FUA48_11685.
  4-Methyl-2-oxopentanoate <=> L-Leucine. L-Leucine + H2O + NAD+ <=> 4-Methyl-2-oxopentanoate + Ammonia + NADH + H+ (R01088, EC 1.4.1.9). Catalysed by leucine dehydrogenase: FUA48_15455.

This pathway is Metabolic pathways - Flavobacterium alkalisoli.
KEGG pathway fak01100
